272831.7 (emmamglass/PATHGENN): Arginine and proline metabolism
Organism: Neisseria meningitidis FAM18
23 reactions and 26 genes.
The model file names no subsystems; reactions are grouped by the subsystem or pathway that their identifiers have in BiGG, VMH, KEGG or MetaCyc, so a group may be only a fragment of its pathway.
Gene identifiers with a prefix, such as acb:A1S_1269, appear to be sequence matches in KEGG and can belong to other species.

- Allophanate + H2O + 3 H+ => 2 CO2 + 2 NH3 in the cytosol. Urea-1-carboxylate amidohydrolase (EC 3.5.1.54), encoded by acb:A1S_1269 or ret:RHE_PC00188 or ndp:E2C04_14660.
- trans-4-Hydroxy-L-proline + NAD <=> 3-Hydroxy-L-1-pyrroline-5-carboxylate + NADH + 2 H+ in the cytosol. HPROa (EC 1.5.1.2), encoded by nmc:NMC0039 or aka:TKWG_11425.
- NADP + trans-4-Hydroxy-L-proline <=> NADPH + 2 H+ + 3-Hydroxy-L-1-pyrroline-5-carboxylate in the cytosol. L-hydroxyproline dehydrogenase (NADP) (EC 1.5.1.2), encoded by nmc:NMC0039 or aka:TKWG_11425.
- N-Acetylputrescine + H2O + O2 => N4-Acetylaminobutanal + NH3 + H2O2 in the cytosol. N-Acetylputrescine:oxygen (EC 1.4.3.4), encoded by bgz:XH91_30775.
- 4-Hydroxy-L-glutamate + NADH + 2 H+ <=> L-4-Hydroxyglutamatesemialdehyde + H2O + NAD in the cytosol. L-erythro-4-Hydroxyglutamate:NAD+ oxidoreductase (EC 1.5.1.12, 1.5.99.8), encoded by nmc:NMC1766.
- (2S,4R)-2-amino-4-hydroxypentanedioate + 2-Oxoglutarate <=> (2R)-2-hydroxy-4-oxopentanedioate + L-Glutamate in the cytosol. L-erythro-4-Hydroxyglutamate:2-oxoglutarate aminotransferase (EC 2.6.1.1, 2.6.1.23), encoded by pmut:DPM13_18890 or nmc:NMC0479.
- L-Glutamate + ATP <=> L-Glutamyl 5-phosphate + ADP in the cytosol. ATP-L-glutamate 5-phosphotransferase (EC 2.7.2.11), encoded by nmp:NMBB_1201.
- NADPH + H+ + L-Glutamyl 5-phosphate => L-Glutamate5-semialdehyde + NADP + Phosphate in the cytosol. Glutamate-5-Semialdehyde Dehydrogenase, Glyoxysome (EC 1.2.1.41), encoded by nmc:NMC1032 or mboi:DQF64_00645.
- H2O + NAD + L-Glutamate5-semialdehyde <=> NADH + L-Glutamate + 2 H+ in the cytosol. L-Glutamate 5-semialdehyde:NAD+ oxidoreductase (EC 1.2.1.88, 1.5.1.12), encoded by nmc:NMC1766.
- Acetyl-CoA + L-Glutamate => N-Acetyl-L-glutamate + CoA + H+ in the cytosol. Amino-Acid N-Acetyltransferase (EC 2.3.1.1), encoded by nmc:NMC0343 or pmx:PERMA_1160 or nmq:NMBM04240196_1941.
- ATP + N-Acetyl-L-glutamate <=> ADP + n-acetylglutamyl-phosphate in the cytosol. ACETYLGLUTKIN-RXN (EC 2.7.2.8), encoded by nmd:NMBG2136_1024.
- n-acetylglutamyl-phosphate + NADPH + H+ <=> 2-Acetamido-5-oxopentanoate + NADP + Phosphate in the cytosol. N-Acetyl-G-Glutamyl-Phosphate Reductase, Irreversible, Mitochondrial (EC 1.2.1.38), encoded by nmc:NMC0434.
- N-Acetylornithine + 2-Oxoglutarate <=> L-Glutamate + 2-Acetamido-5-oxopentanoate in the cytosol. 2-N-acetyl-L-ornithine:2-oxoglutarate 5-aminotransferase (EC 2.6.1.11), encoded by nmc:NMC1306.
- L-Glutamate + N-Acetylornithine <=> Ornithine + N-Acetyl-L-glutamate in the cytosol. 2-N-acetyl-L-ornithine:L-glutamate N-acetyltransferase (EC 2.3.1.35), encoded by nmq:NMBM04240196_1941.
- Ornithine => L-Proline + NH3 in the cytosol. L-Ornithine Ammonia-Lyase (Cyclizing; L-Proline-Forming) (EC 4.3.1.12), encoded by lib:E4T55_13080.
- NADP + L-Proline <=> 1-Pyrroline-5-carboxylate + NADPH + 2 H+ in the cytosol. 1-pyrroline-5-carboxylate reductase (EC 1.5.1.2), encoded by nmc:NMC0039 or aka:TKWG_11425.
- NAD + L-Proline <=> NADH + 2 H+ + 1-Pyrroline-5-carboxylate in the cytosol. 1-pyrroline-5-carboxylate reductase (EC 1.5.1.2), encoded by nmc:NMC0039 or aka:TKWG_11425.
- Ornithine + Carbamoylphosphate => Phosphate + H+ + Citrulline in the cytosol. Carbamoyl-phosphate:L-ornithine carbamoyltransferase (EC 2.1.3.3), encoded by nmd:NMBG2136_1444.
- 4-Guanidinobutanamide + H2O => 4-Guanidinobutanoate + NH3 in the cytosol. 4-Guanidinobutanamide amidohydrolase (EC 3.5.1.4), encoded by vei:Veis_0353 or lagg:B0E33_10030.
- L-Arginine + H+ <=> CO2 + Agmatine in the cytosol. ARGDC (EC 4.1.1.19), encoded by nmc:NMC1682.
- Agmatine + H2O => Urea + Putrescine in the cytosol. Agmatinase (EC 3.5.3.11), encoded by nmp:NMBB_0519.
- Creatinine + H2O + H+ <=> N-Methylhydantoin + NH3 in the cytosol. Creatinine iminohydrolase (EC 3.5.4.1, 3.5.4.21), encoded by nma:NMA1129.
- gamma-L-Glutamylputrescine + H2O + O2 => gamma-glutamyl-gamma-butyraldehyde + NH3 + H2O2 in the cytosol. rxn05124 (EC 1.4.3.-, 1.4.3.M3), encoded by nmc:NMC0556.

Genes: nmp:NMBB_1201, acb:A1S_1269, ret:RHE_PC00188, ndp:E2C04_14660, lib:E4T55_13080, nmc:NMC1032, mboi:DQF64_00645, nmc:NMC0039, aka:TKWG_11425, bgz:XH91_30775, nmc:NMC0434, nmp:NMBB_0519, nmc:NMC0343, pmx:PERMA_1160, nmq:NMBM04240196_1941, nmc:NMC1766, pmut:DPM13_18890, nmc:NMC0479, nmd:NMBG2136_1024, vei:Veis_0353, lagg:B0E33_10030, nmc:NMC1682, nmd:NMBG2136_1444, nmc:NMC1306, nma:NMA1129, nmc:NMC0556